One subsystem of AGORA2 Escherichia coli MS 200 1, a genome-scale metabolic model of Escherichia coli MS 200 1, version 2.01: 133 reactions and 13 genes.

1. 10-methyl-trans-undec-2-enoyl-ACPNAD+ oxidoreductase (A-specific), EC 1.3.1.9
   10-methyl-trans-undec-2-enoyl-ACP + H+ + NADH → 10-methyl-undecanoyl-ACP + NAD+  (cytosol)
   Genes: HMPREF9553_RS22920

2. 10-methyl-undecanoyl-ACPmalonyl-[acyl-carrier-protein] C-acyltransferase (decarboxylating), EC 2.3.1.41
   10-methyl-undecanoyl-ACP + H+ + Malonyl-[acyl-carrier protein] → 12-methyl-3-oxo-tridecanoyl-ACP + acyl carrier protein + CO2  (cytosol)
   Genes: HMPREF9553_RS13825 and HMPREF9553_RS13845

3. 12-methyl-3-oxo-tridecanoyl-ACPNADP+ oxidoreductase, EC 1.1.1.100
   12-methyl-3-oxo-tridecanoyl-ACP + H+ + NADPH ⇌ 12-methyl-3-hydroxy-tridecanoyl-ACP + NADP+  (cytosol)
   Genes: HMPREF9553_RS08355 or HMPREF9553_RS13835

4. Fatty-acyl-ACP synthase (n-C14:0ACP), reversed
   acyl carrier protein + CO2 + H2O + Myristoyl-ACP (n-C14:0ACP) + 2 NADP+ → Dodecanoyl-ACP (n-C12:0ACP) + 3 H+ + Malonyl-[acyl-carrier protein] + 2 NADPH  (cytosol)

5. 3-oxoacyl-[acyl-carrier-protein] synthase (n-C14:0), EC 2.3.1.41
   Dodecanoyl-ACP (n-C12:0ACP) + H+ + Malonyl-[acyl-carrier protein] → 3-Oxotetradecanoyl-[acyl-carrier protein] + acyl carrier protein + CO2  (cytosol)
   Genes: (HMPREF9553_RS13845 and HMPREF9553_RS13825) or HMPREF9553_RS10335

6. 3-oxoacyl-[acyl-carrier-protein] reductase (n-C14:0), EC 1.1.1.100
   3-Oxotetradecanoyl-[acyl-carrier protein] + H+ + NADPH ⇌ (R)-3-Hydroxytetradecanoyl-[acyl-carrier protein] + NADP+  (cytosol)
   Genes: HMPREF9553_RS13835 or HMPREF9553_RS08355

7. 3-hydroxyacyl-[acyl-carrier-protein] dehydratase (n-C14:0), EC 4.2.1.59
   (R)-3-Hydroxytetradecanoyl-[acyl-carrier protein] → H2O + trans-Tetradec-2-enoyl-[acyl-carrier protein]  (cytosol)

8. enoyl-[acyl-carrier-protein] reductase (NADH) (n-C14:0), EC 1.3.1.9
   H+ + NADH + trans-Tetradec-2-enoyl-[acyl-carrier protein] → Myristoyl-ACP (n-C14:0ACP) + NAD+  (cytosol)
   Genes: HMPREF9553_RS22920

9. 3-oxoacyl-[acyl-carrier-protein] synthase (n-C16:0), EC 2.3.1.41
   H+ + Malonyl-[acyl-carrier protein] + Myristoyl-ACP (n-C14:0ACP) → 3-Oxohexadecanoyl-[acyl-carrier protein] + acyl carrier protein + CO2  (cytosol)
   Genes: (HMPREF9553_RS13825 and HMPREF9553_RS13845) or HMPREF9553_RS10335

10. 3-oxoacyl-[acyl-carrier-protein] reductase (n-C16:0), EC 1.1.1.100
   3-Oxohexadecanoyl-[acyl-carrier protein] + H+ + NADPH ⇌ R-3-hydroxypalmitoyl-[acyl-carrier protein] + NADP+  (cytosol)
   Genes: HMPREF9553_RS08355 or HMPREF9553_RS13835

11. 3-hydroxyacyl-[acyl-carrier-protein] dehydratase (n-C16:0), EC 4.2.1.59
   R-3-hydroxypalmitoyl-[acyl-carrier protein] → H2O + trans-Hexadec-2-enoyl-[acyl-carrier protein]  (cytosol)

12. enoyl-[acyl-carrier-protein] reductase (NADH) (n-C16:0), EC 1.3.1.9
   H+ + NADH + trans-Hexadec-2-enoyl-[acyl-carrier protein] → NAD+ + Palmitoyl-ACP (n-C16:0ACP)  (cytosol)
   Genes: HMPREF9553_RS22920

13. 3-oxoacyl-[acyl-carrier-protein] synthase (n-C18:0), EC 2.3.1.41
   H+ + Malonyl-[acyl-carrier protein] + Palmitoyl-ACP (n-C16:0ACP) → 3-Oxooctadecanoyl-[acyl-carrier protein] + acyl carrier protein + CO2  (cytosol)
   Genes: HMPREF9553_RS13825 and HMPREF9553_RS13845

14. 3-oxoacyl-[acyl-carrier-protein] reductase (n-C18:0), EC 1.1.1.100
   3-Oxooctadecanoyl-[acyl-carrier protein] + H+ + NADPH ⇌ (R)-3-Hydroxyoctadecanoyl-[acyl-carrier protein] + NADP+  (cytosol)
   Genes: HMPREF9553_RS13835 or HMPREF9553_RS08355

15. 3-hydroxyacyl-[acyl-carrier-protein] dehydratase (n-C18:0), EC 4.2.1.59
   (R)-3-Hydroxyoctadecanoyl-[acyl-carrier protein] → H2O + trans-octadec-2-enoyl-[acyl-carrier protein]  (cytosol)

16. enoyl-[acyl-carrier-protein] reductase (NADH) (n-C18:0), EC 1.3.1.9
   H+ + NADH + trans-octadec-2-enoyl-[acyl-carrier protein] → NAD+ + Octadecanoyl-ACP (n-C18:0ACP)  (cytosol)
   Genes: HMPREF9553_RS22920

17. 3-oxoacyl-[acyl-carrier-protein] synthase (n-C10:0), EC 2.3.1.41
   H+ + Malonyl-[acyl-carrier protein] + Octanoyl-ACP (n-C8:0ACP) → 3-Oxodecanoyl-[acyl-carrier protein] + acyl carrier protein + CO2  (cytosol)
   Genes: (HMPREF9553_RS13845 and HMPREF9553_RS13825) or HMPREF9553_RS10335

18. 3-oxoacyl-[acyl-carrier-protein] reductase (n-C10:0), EC 1.1.1.100
   3-Oxodecanoyl-[acyl-carrier protein] + H+ + NADPH ⇌ (R)-3-Hydroxydecanoyl-[acyl-carrier protein] + NADP+  (cytosol)
   Genes: HMPREF9553_RS13835 or HMPREF9553_RS08355

19. 3-hydroxyacyl-[acyl-carrier-protein] dehydratase (n-C10:0), EC 4.2.1.59
   (R)-3-Hydroxydecanoyl-[acyl-carrier protein] → H2O + trans-Dec-2-enoyl-[acyl-carrier protein]  (cytosol)

20. enoyl-[acyl-carrier-protein] reductase (NADH) (n-C10:0), EC 1.3.1.9
   H+ + NADH + trans-Dec-2-enoyl-[acyl-carrier protein] → Decanoyl-ACP (n-C10:0ACP) + NAD+  (cytosol)
   Genes: HMPREF9553_RS22920

21. 3-oxoacyl-[acyl-carrier-protein] synthase (n-C12:0), EC 2.3.1.41
   Decanoyl-ACP (n-C10:0ACP) + H+ + Malonyl-[acyl-carrier protein] → 3-Oxododecanoyl-[acyl-carrier protein] + acyl carrier protein + CO2  (cytosol)
   Genes: (HMPREF9553_RS13825 and HMPREF9553_RS13845) or HMPREF9553_RS10335

22. 3-oxoacyl-[acyl-carrier-protein] reductase (n-C12:0), EC 1.1.1.100
   3-Oxododecanoyl-[acyl-carrier protein] + H+ + NADPH ⇌ (R)-3-Hydroxydodecanoyl-[acyl-carrier protein] + NADP+  (cytosol)
   Genes: HMPREF9553_RS08355 or HMPREF9553_RS13835

23. 3-hydroxyacyl-[acyl-carrier-protein] dehydratase (n-C12:0), EC 4.2.1.59
   (R)-3-Hydroxydodecanoyl-[acyl-carrier protein] → H2O + trans-Dodec-2-enoyl-[acyl-carrier protein]  (cytosol)

24. enoyl-[acyl-carrier-protein] reductase (NADH) (n-C12:0), EC 1.3.1.9
   H+ + NADH + trans-Dodec-2-enoyl-[acyl-carrier protein] → Dodecanoyl-ACP (n-C12:0ACP) + NAD+  (cytosol)
   Genes: HMPREF9553_RS22920

25. 10-methyl-dodecanoyl-ACPmalonyl-[acyl-carrier-protein] C-acyltransferase (decarboxylating), EC 2.3.1.41
   10-methyl-dodecanoyl-ACP + H+ + Malonyl-[acyl-carrier protein] → 12-methyl-3-oxo-tetra-decanoyl-ACP + acyl carrier protein + CO2  (cytosol)
   Genes: HMPREF9553_RS13825 and HMPREF9553_RS13845

26. 12-methyl-3-oxo-tetra-decanoyl-ACPNADP+ oxidoreductase, EC 1.1.1.100
   12-methyl-3-oxo-tetra-decanoyl-ACP + H+ + NADPH ⇌ 12-methyl-3-hydroxy-tetra-decanoyl-ACP + NADP+  (cytosol)
   Genes: HMPREF9553_RS13835 or HMPREF9553_RS08355

27. 12-methyl-3-hydroxy-tetra-decanoyl-ACP hydro-lyase, EC 4.2.1.59
   12-methyl-3-hydroxy-tetra-decanoyl-ACP → 12-methyl-trans-tetra-dec-2-enoyl-ACP + H2O  (cytosol)

28. 12-methyl-trans-tetra-dec-2-enoyl-ACPNAD+ oxidoreductase (A-specific), EC 1.3.1.9
   12-methyl-trans-tetra-dec-2-enoyl-ACP + H+ + NADH → 12-methyl-tetra-decanoyl-ACP + NAD+  (cytosol)
   Genes: HMPREF9553_RS22920

29. 12-methyl-tetra-decanoyl-ACPmalonyl-[acyl-carrier-protein] C-acyltransferase (decarboxylating), EC 2.3.1.41
   12-methyl-tetra-decanoyl-ACP + H+ + Malonyl-[acyl-carrier protein] → 14-methyl-3-oxo-hexa-decanoyl-ACP + acyl carrier protein + CO2  (cytosol)
   Genes: HMPREF9553_RS13825 and HMPREF9553_RS13845

30. 14-methyl-3-oxo-hexa-decanoyl-ACPNADP+ oxidoreductase, EC 1.1.1.100
   14-methyl-3-oxo-hexa-decanoyl-ACP + H+ + NADPH ⇌ 14-methyl-3-hydroxy-hexa-decanoyl-ACP + NADP+  (cytosol)
   Genes: HMPREF9553_RS13835 or HMPREF9553_RS08355

31. 14-methyl-3-hydroxy-hexa-decanoyl-ACP hydro-lyase, EC 4.2.1.59
   14-methyl-3-hydroxy-hexa-decanoyl-ACP → 14-methyl-trans-hexa-dec-2-enoyl-ACP + H2O  (cytosol)

32. 14-methyl-trans-hexa-dec-2-enoyl-ACPNAD+ oxidoreductase (A-specific), EC 1.3.1.9
   14-methyl-trans-hexa-dec-2-enoyl-ACP + H+ + NADH → 14-methyl-hexa-decanoyl-ACP + NAD+  (cytosol)
   Genes: HMPREF9553_RS22920

33. 11-methyl-dodecanoyl-ACPmalonyl-[acyl-carrier-protein] C-acyltransferase (decarboxylating), EC 2.3.1.41
   11-methyl-dodecanoyl-ACP + H+ + Malonyl-[acyl-carrier protein] → 13-methyl-3-oxo-tetra-decanoyl-ACP + acyl carrier protein + CO2  (cytosol)
   Genes: HMPREF9553_RS13845 and HMPREF9553_RS13825

34. 13-methyl-3-oxo-tetra-decanoyl-ACPNADP+ oxidoreductase, EC 1.1.1.100
   13-methyl-3-oxo-tetra-decanoyl-ACP + H+ + NADPH ⇌ 13-methyl-3-hydroxy-tetra-decanoyl-ACP + NADP+  (cytosol)
   Genes: HMPREF9553_RS08355 or HMPREF9553_RS13835

35. 13-methyl-3-hydroxy-tetra-decanoyl-ACP hydro-lyase, EC 4.2.1.59
   13-methyl-3-hydroxy-tetra-decanoyl-ACP → 13-methyl-trans-tetra-dec-2-enoyl-ACP + H2O  (cytosol)

36. 13-methyl-trans-tetra-dec-2-enoyl-ACPNAD+ oxidoreductase (A-specific), EC 1.3.1.9
   13-methyl-trans-tetra-dec-2-enoyl-ACP + H+ + NADH → 13-methyl-tetra-decanoyl-ACP + NAD+  (cytosol)
   Genes: HMPREF9553_RS22920

37. 13-methyl-tetra-decanoyl-ACPmalonyl-[acyl-carrier-protein] C-acyltransferase (decarboxylating), EC 2.3.1.41
   13-methyl-tetra-decanoyl-ACP + H+ + Malonyl-[acyl-carrier protein] → 15-methyl-3-oxo-hexa-decanoyl-ACP + acyl carrier protein + CO2  (cytosol)
   Genes: HMPREF9553_RS13845 and HMPREF9553_RS13825

38. 15-methyl-3-oxo-hexa-decanoyl-ACPNADP+ oxidoreductase, EC 1.1.1.100
   15-methyl-3-oxo-hexa-decanoyl-ACP + H+ + NADPH ⇌ 15-methyl-3-hydroxy-hexa-decanoyl-ACP + NADP+  (cytosol)
   Genes: HMPREF9553_RS08355 or HMPREF9553_RS13835

39. 15-methyl-3-hydroxy-hexa-decanoyl-ACP hydro-lyase, EC 4.2.1.59
   15-methyl-3-hydroxy-hexa-decanoyl-ACP → 15-methyl-trans-hexa-dec-2-enoyl-ACP + H2O  (cytosol)

40. 15-methyl-trans-hexa-dec-2-enoyl-ACPNAD+ oxidoreductase (A-specific), EC 1.3.1.9
   15-methyl-trans-hexa-dec-2-enoyl-ACP + H+ + NADH → 15-methyl-hexa-decanoyl-ACP + NAD+  (cytosol)
   Genes: HMPREF9553_RS22920

41. 12-methyl-tridecanoyl-ACPmalonyl-[acyl-carrier-protein] C-acyltransferase (decarboxylating), EC 2.3.1.41
   12-methyl-tridecanoyl-ACP + H+ + Malonyl-[acyl-carrier protein] → 14-methyl-3-oxo-pentadecanoyl-ACP + acyl carrier protein + CO2  (cytosol)
   Genes: HMPREF9553_RS13825 and HMPREF9553_RS13845

42. 14-methyl-3-oxo-pentadecanoyl-ACPNADP+ oxidoreductase, EC 1.1.1.100
   14-methyl-3-oxo-pentadecanoyl-ACP + H+ + NADPH ⇌ 14-methyl-3-hydroxy-pentadecanoyl-ACP + NADP+  (cytosol)
   Genes: HMPREF9553_RS13835 or HMPREF9553_RS08355

43. 2-methylpropionyl-ACPmalonyl-[acyl-carrier-protein] C-acyltransferase (decarboxylating), EC 2.3.1.41
   2-methylpropionyl-ACP,isobutyryl-ACP + H+ + Malonyl-[acyl-carrier protein] → 4-methyl-3-oxo-pentanoyl-ACP + acyl carrier protein + CO2  (cytosol)
   Genes: HMPREF9553_RS13825 and HMPREF9553_RS13845

44. 4-methyl-3-oxo-pentanoyl-ACPNADP+ oxidoreductase, EC 1.1.1.100
   4-methyl-3-oxo-pentanoyl-ACP + H+ + NADPH ⇌ 4-methyl-3-hydroxy-pentanoyl-ACP + NADP+  (cytosol)
   Genes: HMPREF9553_RS08355 or HMPREF9553_RS13835

45. 3-methylbutanoyl-ACPmalonyl-[acyl-carrier-protein] C-acyltransferase (decarboxylating), EC 2.3.1.41
   3-methylbutanoyl-ACP,isovaleryl-ACP + H+ + Malonyl-[acyl-carrier protein] → 5-methyl-3-oxo-hexanoyl-ACP + acyl carrier protein + CO2  (cytosol)
   Genes: HMPREF9553_RS13845 and HMPREF9553_RS13825

46. 5-methyl-3-oxo-hexanoyl-ACPNADP+ oxidoreductase, EC 1.1.1.100
   5-methyl-3-oxo-hexanoyl-ACP + H+ + NADPH ⇌ 5-methyl-3-hydroxy-hexanoyl-ACP + NADP+  (cytosol)
   Genes: HMPREF9553_RS13835 or HMPREF9553_RS08355

47. 5-methyl-3-hydroxy-hexanoyl-ACP hydro-lyase, EC 4.2.1.59
   5-methyl-3-hydroxy-hexanoyl-ACP → 5-methyl-trans-hex-2-enoyl-ACP + H2O  (cytosol)

48. 5-methyl-trans-hex-2-enoyl-ACPNAD+ oxidoreductase (A-specific), EC 1.3.1.9
   5-methyl-trans-hex-2-enoyl-ACP + H+ + NADH → 5-methyl-hexanoyl-ACP + NAD+  (cytosol)
   Genes: HMPREF9553_RS22920

49. 5-methyl-hexanoyl-ACPmalonyl-[acyl-carrier-protein] C-acyltransferase (decarboxylating), EC 2.3.1.41
   5-methyl-hexanoyl-ACP + H+ + Malonyl-[acyl-carrier protein] → 7-methyl-3-oxo-octanoyl-ACP + acyl carrier protein + CO2  (cytosol)
   Genes: HMPREF9553_RS13825 and HMPREF9553_RS13845

50. 7-methyl-3-oxo-octanoyl-ACPNADP+ oxidoreductase, EC 1.1.1.100
   7-methyl-3-oxo-octanoyl-ACP + H+ + NADPH ⇌ 7-methyl-3-hydroxy-octanoyl-ACP + NADP+  (cytosol)
   Genes: HMPREF9553_RS08355 or HMPREF9553_RS13835

51. 7-methyl-3-hydroxy-octanoyl-ACP hydro-lyase, EC 4.2.1.59
   7-methyl-3-hydroxy-octanoyl-ACP → 7-methyl-trans-oct-2-enoyl-ACP + H2O  (cytosol)

52. 7-methyl-trans-oct-2-enoyl-ACPNAD+ oxidoreductase (A-specific), EC 1.3.1.9
   7-methyl-trans-oct-2-enoyl-ACP + H+ + NADH → 7-methyl-octanoyl-ACP + NAD+  (cytosol)
   Genes: HMPREF9553_RS22920

53. 7-methyl-octanoyl-ACPmalonyl-[acyl-carrier-protein] C-acyltransferase (decarboxylating), EC 2.3.1.41
   7-methyl-octanoyl-ACP + H+ + Malonyl-[acyl-carrier protein] → 9-methyl-3-oxo-decanoyl-ACP + acyl carrier protein + CO2  (cytosol)
   Genes: HMPREF9553_RS13845 and HMPREF9553_RS13825

54. 9-methyl-3-oxo-decanoyl-ACPNADP+ oxidoreductase, EC 1.1.1.100
   9-methyl-3-oxo-decanoyl-ACP + H+ + NADPH ⇌ 9-methyl-3-hydroxy-decanoyl-ACP + NADP+  (cytosol)
   Genes: HMPREF9553_RS08355 or HMPREF9553_RS13835

55. 9-methyl-3-hydroxy-decanoyl-ACP hydro-lyase, EC 4.2.1.59
   9-methyl-3-hydroxy-decanoyl-ACP → 9-methyl-trans-dec-2-enoyl-ACP + H2O  (cytosol)

56. 9-methyl-trans-dec-2-enoyl-ACPNAD+ oxidoreductase (A-specific), EC 1.3.1.9
   9-methyl-trans-dec-2-enoyl-ACP + H+ + NADH → 9-methyl-decanoyl-ACP + NAD+  (cytosol)
   Genes: HMPREF9553_RS22920

57. 9-methyl-decanoyl-ACPmalonyl-[acyl-carrier-protein] C-acyltransferase (decarboxylating), EC 2.3.1.41
   9-methyl-decanoyl-ACP + H+ + Malonyl-[acyl-carrier protein] → 11-methyl-3-oxo-dodecanoyl-ACP + acyl carrier protein + CO2  (cytosol)
   Genes: HMPREF9553_RS13825 and HMPREF9553_RS13845

58. 11-methyl-3-oxo-dodecanoyl-ACPNADP+ oxidoreductase, EC 1.1.1.100
   11-methyl-3-oxo-dodecanoyl-ACP + H+ + NADPH ⇌ 11-methyl-3-hydroxy-dodecanoyl-ACP + NADP+  (cytosol)
   Genes: HMPREF9553_RS08355 or HMPREF9553_RS13835

59. 11-methyl-3-hydroxy-dodecanoyl-ACP hydro-lyase, EC 4.2.1.59
   11-methyl-3-hydroxy-dodecanoyl-ACP → 11-methyl-trans-dodec-2-enoyl-ACP + H2O  (cytosol)

60. 11-methyl-trans-dodec-2-enoyl-ACPNAD+ oxidoreductase (A-specific), EC 1.3.1.9
   11-methyl-trans-dodec-2-enoyl-ACP + H+ + NADH → 11-methyl-dodecanoyl-ACP + NAD+  (cytosol)
   Genes: HMPREF9553_RS22920

61. 4-methyl-3-oxo-hexanoyl-ACPmalonyl-[acyl-carrier-protein] C-acyltransferase (decarboxylating), EC 2.3.1.41
   2-methylbutanoyl-ACP,2-methylbutyryl-ACP + H+ + Malonyl-[acyl-carrier protein] → 4-methyl-3-oxo-hexanoyl-ACP + acyl carrier protein + CO2  (cytosol)
   Genes: HMPREF9553_RS13845 and HMPREF9553_RS13825

62. 4-methyl-3-oxo-hexanoyl-ACPNADP+ oxidoreductase, EC 1.1.1.100
   4-methyl-3-oxo-hexanoyl-ACP + H+ + NADPH ⇌ 4-methyl-3-hydroxy-hexanoyl-ACP + NADP+  (cytosol)
   Genes: HMPREF9553_RS08355 or HMPREF9553_RS13835

63. 4-methyl-3-hydroxy-hexanoyl-ACP hydro-lyase, EC 4.2.1.59
   4-methyl-3-hydroxy-hexanoyl-ACP → 4-methyl-trans-hex-2-enoyl-ACP + H2O  (cytosol)

64. 4-methyl-trans-hex-2-enoyl-ACPNAD+ oxidoreductase (A-specific), EC 1.3.1.9
   4-methyl-trans-hex-2-enoyl-ACP + H+ + NADH → 4-methyl-hexanoyl-ACP + NAD+  (cytosol)
   Genes: HMPREF9553_RS22920

65. 4-methyl-hexanoyl-ACPmalonyl-[acyl-carrier-protein] C-acyltransferase (decarboxylating), EC 2.3.1.41
   4-methyl-hexanoyl-ACP + H+ + Malonyl-[acyl-carrier protein] → 6-methyl-3-oxo-octanoyl-ACP + acyl carrier protein + CO2  (cytosol)
   Genes: HMPREF9553_RS13845 and HMPREF9553_RS13825

66. 6-methyl-3-oxo-octanoyl-ACPNADP+ oxidoreductase, EC 1.1.1.100
   6-methyl-3-oxo-octanoyl-ACP + H+ + NADPH ⇌ 6-methyl-3-hydroxy-octanoyl-ACP + NADP+  (cytosol)
   Genes: HMPREF9553_RS08355 or HMPREF9553_RS13835

67. 6-methyl-3-hydroxy-octanoyl-ACP hydro-lyase, EC 4.2.1.59
   6-methyl-3-hydroxy-octanoyl-ACP → 6-methyl-trans-oct-2-enoyl-ACP + H2O  (cytosol)

68. 6-methyl-trans-oct-2-enoyl-ACPNAD+ oxidoreductase (A-specific), EC 1.3.1.9
   6-methyl-trans-oct-2-enoyl-ACP + H+ + NADH → 6-methyl-octanoyl-ACP + NAD+  (cytosol)
   Genes: HMPREF9553_RS22920

69. 6-methyl-octanoyl-ACPmalonyl-[acyl-carrier-protein] C-acyltransferase (decarboxylating), EC 2.3.1.41
   6-methyl-octanoyl-ACP + H+ + Malonyl-[acyl-carrier protein] → 8-methyl-3-oxo-decanoyl-ACP + acyl carrier protein + CO2  (cytosol)
   Genes: HMPREF9553_RS13825 and HMPREF9553_RS13845

70. 8-methyl-3-oxo-decanoyl-ACPNADP+ oxidoreductase, EC 1.1.1.100
   8-methyl-3-oxo-decanoyl-ACP + H+ + NADPH ⇌ 8-methyl-3-hydroxy-decanoyl-ACP + NADP+  (cytosol)
   Genes: HMPREF9553_RS08355 or HMPREF9553_RS13835

71. 8-methyl-3-hydroxy-decanoyl-ACP hydro-lyase, EC 4.2.1.59
   8-methyl-3-hydroxy-decanoyl-ACP → 8-methyl-trans-dec-2-enoyl-ACP + H2O  (cytosol)

72. 8-methyl-trans-dec-2-enoyl-ACPNAD+ oxidoreductase (A-specific), EC 1.3.1.9
   8-methyl-trans-dec-2-enoyl-ACP + H+ + NADH → 8-methyl-decanoyl-ACP + NAD+  (cytosol)
   Genes: HMPREF9553_RS22920

73. 8-methyl-decanoyl-ACPmalonyl-[acyl-carrier-protein] C-acyltransferase (decarboxylating), EC 2.3.1.41
   8-methyl-decanoyl-ACP + H+ + Malonyl-[acyl-carrier protein] → 10-methyl-3-oxo-dodecanoyl-ACP + acyl carrier protein + CO2  (cytosol)
   Genes: HMPREF9553_RS13825 and HMPREF9553_RS13845

74. 10-methyl-3-oxo-dodecanoyl-ACPNADP+ oxidoreductase, EC 1.1.1.100
   10-methyl-3-oxo-dodecanoyl-ACP + H+ + NADPH ⇌ 10-methyl-3-hydroxy-dodecanoyl-ACP + NADP+  (cytosol)
   Genes: HMPREF9553_RS13835 or HMPREF9553_RS08355

75. 10-methyl-3-hydroxy-dodecanoyl-ACP hydro-lyase, EC 4.2.1.59
   10-methyl-3-hydroxy-dodecanoyl-ACP → 10-methyl-trans-dodec-2-enoyl-ACP + H2O  (cytosol)

76. 10-methyl-trans-dodec-2-enoyl-ACPNAD+ oxidoreductase (A-specific), EC 1.3.1.9
   10-methyl-trans-dodec-2-enoyl-ACP + H+ + NADH → 10-methyl-dodecanoyl-ACP + NAD+  (cytosol)
   Genes: HMPREF9553_RS22920

77. 4-methyl-pentanoyl-ACPmalonyl-[acyl-carrier-protein] C-acyltransferase (decarboxylating), EC 2.3.1.41
   4-methyl-pentanoyl-ACP + H+ + Malonyl-[acyl-carrier protein] → 6-methyl-3-oxo-heptanoyl-ACP + acyl carrier protein + CO2  (cytosol)
   Genes: HMPREF9553_RS13845 and HMPREF9553_RS13825

78. 6-methyl-3-oxo-heptanoyl-ACPNADP+ oxidoreductase, EC 1.1.1.100
   6-methyl-3-oxo-heptanoyl-ACP + H+ + NADPH ⇌ 6-methyl-3-hydroxy-heptanoyl-ACP + NADP+  (cytosol)
   Genes: HMPREF9553_RS13835 or HMPREF9553_RS08355

79. 3-oxoacyl-[acyl-carrier-protein] synthase (n-C6:0), EC 2.3.1.41
   Butyryl-ACP (n-C4:0ACP) + H+ + Malonyl-[acyl-carrier protein] → 3-Oxohexanoyl-[acyl-carrier protein] + acyl carrier protein + CO2  (cytosol)
   Genes: (HMPREF9553_RS13845 and HMPREF9553_RS13825) or HMPREF9553_RS10335

80. 3-oxoacyl-[acyl-carrier-protein] reductase (n-C6:0), EC 1.1.1.100
   3-Oxohexanoyl-[acyl-carrier protein] + H+ + NADPH ⇌ (R)-3-Hydroxyhexanoyl-[acyl-carrier protein] + NADP+  (cytosol)
   Genes: HMPREF9553_RS13835 or HMPREF9553_RS08355

81. 3-hydroxyacyl-[acyl-carrier-protein] dehydratase (n-C6:0), EC 4.2.1.59
   (R)-3-Hydroxyhexanoyl-[acyl-carrier protein] → H2O + trans-Hex-2-enoyl-[acyl-carrier protein]  (cytosol)

82. enoyl-[acyl-carrier-protein] reductase (NADH) (n-C6:0), EC 1.3.1.9
   H+ + NADH + trans-Hex-2-enoyl-[acyl-carrier protein] → Hexanoyl-ACP (n-C6:0ACP) + NAD+  (cytosol)
   Genes: HMPREF9553_RS22920

83. 3-oxoacyl-[acyl-carrier-protein] synthase (n-C8:0), EC 2.3.1.41
   H+ + Hexanoyl-ACP (n-C6:0ACP) + Malonyl-[acyl-carrier protein] → 3-Oxooctanoyl-[acyl-carrier protein] + acyl carrier protein + CO2  (cytosol)
   Genes: (HMPREF9553_RS13845 and HMPREF9553_RS13825) or HMPREF9553_RS10335

84. 3-oxoacyl-[acyl-carrier-protein] reductase (n-C8:0), EC 1.1.1.100
   3-Oxooctanoyl-[acyl-carrier protein] + H+ + NADPH ⇌ (R)-3-Hydroxyoctanoyl-[acyl-carrier protein] + NADP+  (cytosol)
   Genes: HMPREF9553_RS13835 or HMPREF9553_RS08355

85. 3-hydroxyacyl-[acyl-carrier-protein] dehydratase (n-C8:0), EC 4.2.1.59
   (R)-3-Hydroxyoctanoyl-[acyl-carrier protein] → H2O + trans-Oct-2-enoyl-[acyl-carrier protein]  (cytosol)

86. enoyl-[acyl-carrier-protein] reductase (NADH) (n-C8:0), EC 1.3.1.9
   H+ + NADH + trans-Oct-2-enoyl-[acyl-carrier protein] → NAD+ + Octanoyl-ACP (n-C8:0ACP)  (cytosol)
   Genes: HMPREF9553_RS22920

87. 6-methyl-heptanoyl-ACPmalonyl-[acyl-carrier-protein] C-acyltransferase (decarboxylating), EC 2.3.1.41
   6-methyl-heptanoyl-ACP + H+ + Malonyl-[acyl-carrier protein] → 8-methyl-3-oxo-nonanoyl-ACP + acyl carrier protein + CO2  (cytosol)
   Genes: HMPREF9553_RS13845 and HMPREF9553_RS13825

88. 8-methyl-3-oxo-nonanoyl-ACPNADP+ oxidoreductase, EC 1.1.1.100
   8-methyl-3-oxo-nonanoyl-ACP + H+ + NADPH ⇌ 8-methyl-3-hydroxy-nonanoyl-ACP + NADP+  (cytosol)
   Genes: HMPREF9553_RS13835 or HMPREF9553_RS08355

89. 8-methyl-nonanoyl-ACPmalonyl-[acyl-carrier-protein] C-acyltransferase (decarboxylating), EC 2.3.1.41
   8-methyl-nonanoyl-ACP + H+ + Malonyl-[acyl-carrier protein] → 10-methyl-3-oxo-undecanoyl-ACP + acyl carrier protein + CO2  (cytosol)
   Genes: HMPREF9553_RS13845 and HMPREF9553_RS13825

90. 10-methyl-3-oxo-undecanoyl-ACPNADP+ oxidoreductase, EC 1.1.1.100
   10-methyl-3-oxo-undecanoyl-ACP + H+ + NADPH ⇌ 10-methyl-3-hydroxy-undecanoyl-ACP + NADP+  (cytosol)
   Genes: HMPREF9553_RS13835 or HMPREF9553_RS08355

91. beta-ketoacyl-ACP synthase, EC 2.3.1.41
   Acetyl-ACP + H+ + Malonyl-[acyl-carrier protein] → acyl carrier protein + Acetoacetyl-ACP + CO2  (cytosol)
   Genes: (HMPREF9553_RS13845 and HMPREF9553_RS13825) or HMPREF9553_RS10335

92. 3-oxoacyl-[acyl-carrier-protein] reductase (n-C4:0), EC 1.1.1.100
   Acetoacetyl-ACP + H+ + NADPH ⇌ (3R)-3-Hydroxyacyl-[acyl-carrier protein] + NADP+  (cytosol)
   Genes: HMPREF9553_RS08355 or HMPREF9553_RS13835

93. 3-hydroxyacyl-[acyl-carrier-protein] dehydratase (n-C4:0), EC 4.2.1.59
   (3R)-3-Hydroxyacyl-[acyl-carrier protein] → But-2-enoyl-[acyl-carrier protein] + H2O  (cytosol)

94. enoyl-[acyl-carrier-protein] reductase (NADH) (n-C4:0), EC 1.3.1.9
   But-2-enoyl-[acyl-carrier protein] + H+ + NADH → Butyryl-ACP (n-C4:0ACP) + NAD+  (cytosol)
   Genes: HMPREF9553_RS22920

95. 12-methyl-trans-tridec-2-enoyl-ACPNAD+ oxidoreductase (A-specific), EC 1.3.1.9
   12-methyl-trans-tridec-2-enoyl-ACP + H+ + NADH → 12-methyl-tridecanoyl-ACP + NAD+  (cytosol)
   Genes: HMPREF9553_RS22920

96. 14-methyl-trans-pentadec-2-enoyl-ACPNAD+ oxidoreductase (A-specific), EC 1.3.1.9
   14-methyl-trans-pentadec-2-enoyl-ACP + H+ + NADH → 14-methyl-pentadecanoyl-ACP + NAD+  (cytosol)
   Genes: HMPREF9553_RS22920

97. 4-methyl-trans-pent-2-enoyl-ACPNAD+ oxidoreductase (A-specific), EC 1.3.1.9
   4-methyl-trans-pent-2-enoyl-ACP + H+ + NADH → 4-methyl-pentanoyl-ACP + NAD+  (cytosol)
   Genes: HMPREF9553_RS22920

98. 6-methyl-trans-hept-2-enoyl-ACPNAD+ oxidoreductase (A-specific), EC 1.3.1.9
   6-methyl-trans-hept-2-enoyl-ACP + H+ + NADH → 6-methyl-heptanoyl-ACP + NAD+  (cytosol)
   Genes: HMPREF9553_RS22920

99. 8-methyl-trans-non-2-enoyl-ACPNAD+ oxidoreductase (A-specific), EC 1.3.1.9
   8-methyl-trans-non-2-enoyl-ACP + H+ + NADH → 8-methyl-nonanoyl-ACP + NAD+  (cytosol)
   Genes: HMPREF9553_RS22920

100. 3-hydroxyacyl-CoA dehydratase (3-hydroxyisobutyryl-CoA), EC 4.2.1.17
   2-Methylprop-2-enoyl-CoA + H2O → (S)-3-Hydroxyisobutyryl-CoA  (cytosol)
   Genes: HMPREF9553_RS10250 or HMPREF9553_RS17430

101. 3-hydroxyacyl-CoA ((R)-3-hydroxybutanoyl-CoA), EC 4.2.1.55
   (R)-3-hydroxybutanoyl-CoA(4-) ⇌ crotonoyl-CoA(4-) + H2O  (cytosol)
   Genes: HMPREF9553_RS08345

102. 3-hydroxyacyl-CoA dehydratase (3-hydroxybutanoyl-CoA), EC 4.2.1.17
   (S)-3-hydroxybutanoyl-CoA(4-) ⇌ crotonoyl-CoA(4-) + H2O  (cytosol)
   Genes: HMPREF9553_RS10250 or HMPREF9553_RS17430

103. 2-Methylprop-2-enoyl-CoA (2-Methylbut-2-enoyl-CoA), EC 4.2.1.17
   2-methylcrotonoyl-CoA(4-) + H2O ⇌ (2S,3S)-3-hydroxy-2-methylbutanoyl-CoA(4-)  (cytosol)
   Genes: HMPREF9553_RS10250 or HMPREF9553_RS17430

104. 3-hydroxyacyl-CoA dehydrogenase (2-Methylacetoacetyl-CoA), EC 1.1.1.35
   (2S,3S)-3-hydroxy-2-methylbutanoyl-CoA(4-) + NAD+ ⇌ 2-methylacetoacetyl-CoA(4-) + H+ + NADH  (cytosol)
   Genes: (unknown gene and (HMPREF9553_RS10250 or HMPREF9553_RS17430)) or (HMPREF9553_RS10250 or HMPREF9553_RS17430)

105. Fatty-Acid- Coenzyme A Ligase (Tetradecanoate), EC 6.2.1.3
   ATP + CoA + tetradecanoate (n-C14:0) → AMP + Diphosphate + Tetradecanoyl-CoA (n-C14:0CoA)  (cytosol)
   Genes: WP_001295492.1 or HMPREF9553_RS0123975

106. C160 Fatty Acid Activation, EC 6.2.1.3
   ATP + CoA + Hexadecanoate (n-C16:0) → AMP + Palmitoyl-CoA (n-C16:0CoA) + Diphosphate  (cytosol)
   Genes: HMPREF9553_RS0123975 or WP_001295492.1

107. Fatty-Acid- Coenzyme A Ligase (Hexadecenoate)
   ATP + CoA + Hexadecenoate (n-C16:1) ⇌ AMP + Hexadecenoyl-CoA (n-C16:1CoA) + Diphosphate  (cytosol)
   Genes: WP_001295492.1 or HMPREF9553_RS0123975

108. C180 Fatty Acid Activation, EC 6.2.1.3
   ATP + CoA + octadecanoate (n-C18:0) → AMP + Diphosphate + Stearoyl-CoA (n-C18:0CoA)  (cytosol)
   Genes: WP_001295492.1 or HMPREF9553_RS0123975

109. C181 Fatty Acid Activation, EC 6.2.1.3
   ATP + CoA + octadecenoate (n-C18:1) → AMP + Octadecenoyl-CoA (n-C18:1CoA) + Diphosphate  (cytosol)
   Genes: WP_001295492.1 or HMPREF9553_RS0123975

110. fatty-acid--CoA ligase (ANTEISO15), EC 6.2.1.3
   ATP + CoA + Fatty acid (Anteiso-C15:0) ⇌ fa4coa,Anteiso-C15:0 CoA Anteisopentadecanoyl-CoA + AMP + Diphosphate  (cytosol)
   Genes: WP_001295492.1 or HMPREF9553_RS0123975

111. fatty-acid--CoA ligase (ANTEISO17), EC 6.2.1.3
   ATP + CoA + Fatty acid (Anteiso-C17:0) ⇌ fa12coa,Anteiso-C17:0 CoA Anteisoheptadecanoyl-CoA + AMP + Diphosphate  (cytosol)
   Genes: HMPREF9553_RS0123975 or WP_001295492.1

112. fatty-acid--CoA ligase (ISO14), EC 6.2.1.3
   ATP + CoA + Fatty acid (Iso-C14:0) ⇌ AMP + fa1coa,Iso-C14:0 CoA Isotetradecanoyl-CoA + Diphosphate  (cytosol)
   Genes: HMPREF9553_RS0123975 or WP_001295492.1

113. fatty-acid--CoA ligase (ISO15), EC 6.2.1.3
   ATP + CoA + Fatty acid (Iso-C15:0) ⇌ AMP + fa3coa,Iso-C15:0 CoA Isopentadecanoyl-CoA + Diphosphate  (cytosol)
   Genes: HMPREF9553_RS0123975 or WP_001295492.1

114. fatty-acid--CoA ligase (ISO16), EC 6.2.1.3
   ATP + CoA + Fatty acid (iso-C16:0) ⇌ AMP + fa6coa,Iso-C16:0 CoA Isohexadecanoyl-CoA + Diphosphate  (cytosol)
   Genes: HMPREF9553_RS0123975 or WP_001295492.1

115. fatty-acid--CoA ligase (ISO17), EC 6.2.1.3
   ATP + CoA + Fatty acid (Iso-C17:0) ⇌ AMP + fa11coa, Iso-C17:0 CoA Isoheptadecanoyl-CoA + Diphosphate  (cytosol)
   Genes: WP_001295492.1 or HMPREF9553_RS0123975

116. 3-hydroxyacyl-CoA dehydrogenase (acetoacetyl-CoA), EC 1.1.1.35
   Acetoacetyl-CoA + H+ + NADH ⇌ (S)-3-hydroxybutanoyl-CoA(4-) + NAD+  (cytosol)
   Genes: ((HMPREF9553_RS10250 or HMPREF9553_RS17430) and unknown gene) or (HMPREF9553_RS17430 or HMPREF9553_RS10250)

117. 3-hydroxyacyl-CoA dehydrogenase (3-oxohexanoyl-CoA), EC 1.1.1.35
   3-Oxohexanoyl-CoA + H+ + NADH ⇌ (S)-3-Hydroxyhexanoyl-CoA + NAD+  (cytosol)
   Genes: (unknown gene and (HMPREF9553_RS10250 or HMPREF9553_RS17430)) or (HMPREF9553_RS10250 or HMPREF9553_RS17430)

118. 3-hydroxyacyl-CoA dehydrogenase (3-oxooctanoyl-CoA), EC 1.1.1.35
   3-Oxooctanoyl-CoA + H+ + NADH ⇌ (S)-3-Hydroxyoctanoyl-CoA + NAD+  (cytosol)
   Genes: ((HMPREF9553_RS10250 or HMPREF9553_RS17430) and unknown gene) or (HMPREF9553_RS10250 or HMPREF9553_RS17430)

119. 3-hydroxyacyl-CoA dehydratase (3-hydroxyoctanoyl-CoA), EC 4.2.1.17
   (S)-3-Hydroxyoctanoyl-CoA ⇌ H2O + trans-Oct-2-enoyl-CoA  (cytosol)
   Genes: HMPREF9553_RS10250 or HMPREF9553_RS17430

120. 3-hydroxyacyl-CoA dehydrogenase (3-oxodecanoyl-CoA), EC 1.1.1.35
   3-Oxodecanoyl-CoA + H+ + NADH ⇌ (S)-3-Hydroxydecanoyl-CoA + NAD+  (cytosol)
   Genes: ((HMPREF9553_RS17430 or HMPREF9553_RS10250) and unknown gene) or (HMPREF9553_RS17430 or HMPREF9553_RS10250)

121. 3-hydroxyacyl-CoA dehydratase (3-hydroxydecanoyl-CoA), EC 4.2.1.17
   (S)-3-Hydroxydecanoyl-CoA ⇌ trans-Dec-2-enoyl-CoA + H2O  (cytosol)
   Genes: HMPREF9553_RS10250 or HMPREF9553_RS17430

122. 3-hydroxyacyl-CoA dehydrogenase (3-oxododecanoyl-CoA), EC 1.1.1.35
   3-Oxododecanoyl-CoA + H+ + NADH ⇌ (S)-3-Hydroxydodecanoyl-CoA + NAD+  (cytosol)
   Genes: (unknown gene and (HMPREF9553_RS17430 or HMPREF9553_RS10250)) or (HMPREF9553_RS10250 or HMPREF9553_RS17430)

123. 3-hydroxyacyl-CoA dehydratase (3-hydroxydodecanoyl-CoA), EC 4.2.1.17
   (S)-3-Hydroxydodecanoyl-CoA ⇌ trans-Dodec-2-enoyl-CoA + H2O  (cytosol)
   Genes: HMPREF9553_RS17430 or HMPREF9553_RS10250

124. 3-hydroxyacyl-CoA dehydrogenase (3-oxotetradecanoyl-CoA), EC 1.1.1.35
   3-Oxotetradecanoyl-CoA + H+ + NADH ⇌ (S)-3-Hydroxytetradecanoyl-CoA + NAD+  (cytosol)
   Genes: ((HMPREF9553_RS10250 or HMPREF9553_RS17430) and unknown gene) or (HMPREF9553_RS10250 or HMPREF9553_RS17430)

125. 3-hydroxyacyl-CoA dehydratase (3-hydroxytetradecanoyl-CoA), EC 4.2.1.17
   (S)-3-Hydroxytetradecanoyl-CoA ⇌ H2O + trans-Tetradec-2-enoyl-CoA  (cytosol)
   Genes: HMPREF9553_RS10250 or HMPREF9553_RS17430

126. 3-hydroxyacyl-CoA dehydrogenase (3-oxohexadecanoyl-CoA), EC 1.1.1.35
   3-oxopalmitoyl-CoA(4-) + H+ + NADH ⇌ (S)-3-Hydroxyhexadecanoyl-CoA + NAD+  (cytosol)
   Genes: (unknown gene and (HMPREF9553_RS10250 or HMPREF9553_RS17430)) or (HMPREF9553_RS17430 or HMPREF9553_RS10250)

127. 3-hydroxyacyl-CoA dehydratase (3-hydroxyhexadecanoyl-CoA), EC 4.2.1.17
   (S)-3-Hydroxyhexadecanoyl-CoA ⇌ H2O + trans-Hexadec-2-enoyl-CoA  (cytosol)
   Genes: HMPREF9553_RS10250 or HMPREF9553_RS17430

128. 3-hydroxyadipyl-CoA dehydrogenase (NADH), EC 1.1.1.35
   (3S)-3-Hydroxyadipyl-CoA + NAD+ → H+ + NADH + 3-Oxoadipyl-CoA  (cytosol)
   Genes: ((HMPREF9553_RS10250 or HMPREF9553_RS17430) and unknown gene) or (HMPREF9553_RS10250 or HMPREF9553_RS17430)

129. Palmitoyl Coenzyme A Hydrolase
   docosanoylcoa + H2O ⇌ CoA + Behenic acid + H+  (cytosol)
   Genes: HMPREF9553_RS17930 or HMPREF9553_RS15555

130. Palmitoyl Coenzyme A Hydrolase, EC 3.1.2.2
   H2O + tetracosanoyl-CoA (n-C24:0CoA) ⇌ CoA + H+ + lignocerate  (cytosol)
   Genes: HMPREF9553_RS15555 or HMPREF9553_RS17930

131. RE3237
   H2O + nervonyl coenzyme A ⇌ CoA + H+ + nervonate  (cytosol)
   Genes: HMPREF9553_RS15555 or HMPREF9553_RS17930

132. RE3238
   11-cis-eicosenoyl-CoA + H2O ⇌ Eicosenoic acid + CoA + H+  (cytosol)
   Genes: HMPREF9553_RS15555 or HMPREF9553_RS17930

133. RE3239
   cis-13-docosenoyl-CoA + H2O ⇌ CoA + docosenoic acid (C22:1) + H+  (cytosol)
   Genes: HMPREF9553_RS15555 or HMPREF9553_RS17930

Subsystem: Fatty acid synthesis